(8E,10E)-dodeca-8,10-dienol biosynthesis in an organism or community that the file does not name
Subsystem of B_wexlerae (DriesClose/Validation-PaRMMoSaHN), a genome-scale metabolic model of an organism or community that the file does not name. It holds 12 reactions and 1 gene.

1. (S)-3-Hydroxyhexadecanoyl-CoA:NAD+ oxidoreductase (rxn03239_c0), EC 1.1.1.211
   NAD + (S)-3-Hydroxyhexadecanoyl-CoA <-> H+ + NADH + 3-Oxopalmitoyl-CoA  (cytosol)
   Genes: KMAKEL_15475

2. (S)-3-Hydroxydodecanoyl-CoA:NAD+ oxidoreductase (rxn03242_c0), EC 1.1.1.211
   NAD + (S)-3-Hydroxydodecanoyl-CoA <-> H+ + NADH + 3-Oxododecanoyl-CoA  (cytosol)
   Genes: KMAKEL_15475

3. (S)-Hydroxydecanoyl-CoA:NAD+ oxidoreductase (rxn03244_c0), EC 1.1.1.211
   NAD + (S)-Hydroxydecanoyl-CoA <-> H+ + NADH + 3-Oxodecanoyl-CoA  (cytosol)
   Genes: KMAKEL_15475

4. (S)-Hydroxyoctanoyl-CoA:NAD+ oxidoreductase (rxn03246_c0), EC 1.1.1.211
   NAD + (S)-Hydroxyoctanoyl-CoA <-> H+ + NADH + 3-Oxooctanoyl-CoA  (cytosol)
   Genes: KMAKEL_15475

5. (S)-Hydroxyhexanoyl-CoA:NAD+ oxidoreductase (rxn03249_c0), EC 1.1.1.211
   NAD + (S)-Hydroxyhexanoyl-CoA <-> H+ + NADH + 3-Oxohexanoyl-CoA  (cytosol)
   Genes: KMAKEL_15475

6. (3S)-3-Hydroxyacyl-CoA:NAD+ oxidoreductase (rxn06037_c0), EC 1.1.1.211
   NAD + (S)-3-Hydroxyacyl-CoA <-> H+ + NADH + 3-Oxoacyl-CoA  (cytosol)
   Genes: KMAKEL_15475

7. (S)-3-Hydroxytetradecanoyl-CoA:NAD+ oxidoreductase (rxn06777_c0), EC 1.1.1.211
   H+ + NADH + 3-Oxotetradecanoyl-CoA -> NAD + (S)-3-Hydroxytetradecanoyl-CoA  (cytosol)
   Genes: KMAKEL_15475

8. rxn07680 (rxn07680_c0), EC 1.1.1.211
   NAD + 3-Hydroxy-OPC8-CoA <-> H+ + NADH + 3-Oxo-OPC8-CoA  (cytosol)
   Genes: KMAKEL_15475

9. rxn07684 (rxn07684_c0), EC 1.1.1.211
   NAD + 3-Hydroxy-OPC6-CoA <-> H+ + NADH + 3-Oxo-OPC6-CoA  (cytosol)
   Genes: KMAKEL_15475

10. rxn07688 (rxn07688_c0), EC 1.1.1.211
   NAD + 3-Hydroxy-OPC4-CoA <-> H+ + NADH + 3-Oxo-OPC4-CoA  (cytosol)
   Genes: KMAKEL_15475

11. rxn07726 (rxn07726_c0), EC 1.1.1.211
   NAD + (6Z,9Z,12Z,15Z,18Z,21Z)-3-Hydroxytetracosahexa-6,9,12,15,18,21- enoyl-CoA <-> H+ + NADH + (6Z,9Z,12Z,15Z,18Z,21Z)-3-Oxotetracosahexa-6,9,12,15,18,21-enoyl-CoA  (cytosol)
   Genes: KMAKEL_15475

12. rxn07742 (rxn07742_c0), EC 1.1.1.211
   NAD + (6Z,9Z,12Z,15Z,18Z)-3-Hydroxytetracosapenta-6,9,12,15,18-enoyl-CoA <-> H+ + NADH + (6Z,9Z,12Z,15Z,18Z)-3-Oxotetracosapenta-6,9,12,15,18-enoyl-CoA  (cytosol)
   Genes: KMAKEL_15475